One subsystem of Ecoli2011-iJO1366 (ankueken/network_reduction_by_balanced_complexes), a genome-scale metabolic model of Escherichia coli str. K-12 substr. MG1655: 61 reactions and 49 genes.

- Undecaprenyl-diphospho N-acetylglucosamine-N-acetylmannosaminuronate-N-acetamido-4,6-dideoxy-D-galactose [cytoplasm] → Undecaprenyl-diphospho N-acetylglucosamine-N-acetylmannosaminuronate-N-acetamido-4,6-dideoxy-D-galactose [periplasm]. enterobacterial common antigen transferase (flippase, cytoplasm to periplasm), encoded by wzxE [b3792].
- 2 Undecaprenyl-diphospho N-acetylglucosamine-N-acetylmannosaminuronate-N-acetamido-4,6-dideoxy-D-galactose → (enterobacterial common antigen)x2 undecaprenyl-diphosphate + H+ + Undecaprenyl diphosphate in the periplasm. enterobacterial common antigen polymerase (periplasm), encoded by wzyE [b3793] and wzzE [b3785].
- (enterobacterial common antigen)x2 undecaprenyl-diphosphate + Undecaprenyl-diphospho N-acetylglucosamine-N-acetylmannosaminuronate-N-acetamido-4,6-dideoxy-D-galactose → (enterobacterial common antigen)x3 undecaprenyl-diphosphate + H+ + Undecaprenyl diphosphate in the periplasm. enterobacterial common antigen polymerase (periplasm), encoded by wzyE [b3793] and wzzE [b3785].
- (enterobacterial common antigen)x3 undecaprenyl-diphosphate + Undecaprenyl-diphospho N-acetylglucosamine-N-acetylmannosaminuronate-N-acetamido-4,6-dideoxy-D-galactose → (enterobacterial common antigen)x4 undecaprenyl-diphosphate + H+ + Undecaprenyl diphosphate in the periplasm. enterobacterial common antigen polymerase (periplasm), encoded by wzyE [b3793] and wzzE [b3785].
- core oligosaccharide lipid A + (enterobacterial common antigen)x4 undecaprenyl-diphosphate → (enterobacterial common antigen)x4 core oligosaccharide lipid A + H+ + Undecaprenyl diphosphate in the periplasm. enterobacterial common antigen (x4) O-antigen ligase (periplasm), encoded by waaL [b3622].
- ATP [cytoplasm] + H2O [cytoplasm] + (enterobacterial common antigen)x4 core oligosaccharide lipid A [periplasm] → ADP [cytoplasm] + H+ [cytoplasm] + Phosphate [cytoplasm] + (enterobacterial common antigen)x4 core oligosaccharide lipid A [extracellular]. enterobacterial common antigen (x4) core oligosaccharide lipid A transport via ABC system (periplasm to extracellular), encoded by lptA [b3200] and lptB [b3201] and lptC [b3199] and lptF [b4261] and lptG [b4262].
- core oligosaccharide lipid A + Undecaprenyl diphosphate → core oligosaccharide lipid A diphosphate + Undecaprenyl phosphate in the periplasm. Lipid A core kinase (periplasm), encoded by lpxT [b2174].
- ATP [cytoplasm] + H2O [cytoplasm] + core oligosaccharide lipid A diphosphate [periplasm] → ADP [cytoplasm] + H+ [cytoplasm] + Phosphate [cytoplasm] + core oligosaccharide lipid A diphosphate [extracellular]. core oligosaccharide lipid A diphosphate transport via ABC system (periplasm to extracellular), encoded by lptA [b3200] and lptB [b3201] and lptC [b3199] and lptF [b4261] and lptG [b4262].
- Undecaprenyl phosphate [periplasm] → Undecaprenyl phosphate [cytoplasm]. undecaprenyl phosphate transport (cytoplasm to periplasm), no gene assigned.
- Undecaprenyl phosphate + uridine 5''-diphospho-{beta}-4-deoxy-4-formamido-L-arabinose → undecaprenyl phosphate-4-amino-4-formyl-L-arabinose + UDP in the cytoplasm. undecaprenyl phosphate-L-Ara4FN transferase, encoded by arnC [b2254].
- H2O + undecaprenyl phosphate-4-amino-4-formyl-L-arabinose → Formate + undecaprenyl phosphate-4-amino-4-deoxy-L-arabinose in the cytoplasm. undecaprenyl phosphate-L-Ara4FN formylase, encoded by arnD [b2256].
- undecaprenyl phosphate-4-amino-4-deoxy-L-arabinose [cytoplasm] → undecaprenyl phosphate-4-amino-4-deoxy-L-arabinose [periplasm]. transport (cytoplasm to periplasm), encoded by arnE [b4544] and arnF [b2258].
- core oligosaccharide lipid A + undecaprenyl phosphate-4-amino-4-deoxy-L-arabinose → 4-Amino-4-deoxy-L-arabinose modified core oligosaccharide lipid A + Undecaprenyl phosphate in the periplasm. 4-amino-4-deoxy-L-arabinotransferase (LPS lipid A modification, periplasmic face of membrane)), encoded by arnT [b2257].
- ATP [cytoplasm] + H2O [cytoplasm] + 4-Amino-4-deoxy-L-arabinose modified core oligosaccharide lipid A [periplasm] → ADP [cytoplasm] + H+ [cytoplasm] + Phosphate [cytoplasm] + 4-Amino-4-deoxy-L-arabinose modified core oligosaccharide lipid A [extracellular]. arabinose modified core oligosaccharide lipid A transport via ABC system (periplasm to extracellular), encoded by lptA [b3200] and lptB [b3201] and lptC [b3199] and lptF [b4261] and lptG [b4262].
- ATP [cytoplasm] + H2O [cytoplasm] + KDO(2)-lipid IV(A) [periplasm] → ADP [cytoplasm] + H+ [cytoplasm] + Phosphate [cytoplasm] + KDO(2)-lipid IV(A) [extracellular]. KDO(2)-lipid IV A transport via ABC system (periplasm to extracellular), encoded by lptA [b3200] and lptB [b3201] and lptC [b3199] and lptF [b4261] and lptG [b4262].
- D-Arabinose 5-phosphate + H2O + Phosphoenolpyruvate → 3-Deoxy-D-manno-octulosonate 8-phosphate + Phosphate in the cytoplasm. 3-deoxy -D-manno-octulosonic -acid 8-phosphate synthase (EC 4.1.2.16), encoded by kdsA [b1215].
- H2O + 3-Deoxy-D-manno-octulosonate 8-phosphate → 3-Deoxy-D-manno-2-octulosonate + Phosphate in the cytoplasm. 3-deoxy-manno-octulosonate-8-phosphatase (EC 3.1.3.45), encoded by kdsC [b3198].
- CTP + 3-Deoxy-D-manno-2-octulosonate → CMP-3-deoxy-D-manno-octulosonate + Diphosphate in the cytoplasm. 3-deoxy-manno-octulosonate cytidylyltransferase (EC 2.7.7.38), encoded by kdsB [b0918].
- CMP-3-deoxy-D-manno-octulosonate + 2,3,2'3'-Tetrakis(beta-hydroxymyristoyl)-D-glucosaminyl-1,6-beta-D-glucosamine 1,4'-bisphosphate → CMP + H+ + KDO-lipid IV(A) in the cytoplasm. 3-deoxy-D-manno-octulosonic acid transferase (EC 2.4.99.12), encoded by waaA [b3633].
- CMP-3-deoxy-D-manno-octulosonate + KDO-lipid IV(A) → CMP + H+ + KDO(2)-lipid IV(A) in the cytoplasm. 3-deoxy-D-manno-octulosonic acid transferase (EC 2.4.99.13), encoded by waaA [b3633].
- Dodecanoyl-ACP (n-C12:0ACP) + KDO(2)-lipid IV(A) → acyl carrier protein + KDO(2)-lipid IV(A) with laurate in the cytoplasm. Endotoxin Synthesis (lauroyl transferase) (EC 2.3.1.241), encoded by lpxL [b1054].
- acyl carrier protein + UDP-3-O-(3-hydroxytetradecanoyl)-N-acetylglucosamine → (R)-3-Hydroxytetradecanoyl-[acyl-carrier protein] + UDP-N-acetyl-D-glucosamine in the cytoplasm. UDP-N-acetylglucosamine acyltransferase (EC 2.3.1.129), encoded by acpP [b1094] and lpxA [b0181].
- (R)-3-Hydroxytetradecanoyl-[acyl-carrier protein] + UDP-3-O-(3-hydroxytetradecanoyl)-D-glucosamine → acyl carrier protein + H+ + UDP-2,3-bis(3-hydroxytetradecanoyl)glucosamine in the cytoplasm. UDP-3-O-(3-hydroxymyristoyl)glucosamine acyltransferase (EC 2.3.1.191), encoded by lpxD [b0179].
- 2,3-Bis(3-hydroxytetradecanoyl)-beta-D-glucosaminyl 1-phosphate + UDP-2,3-bis(3-hydroxytetradecanoyl)glucosamine → H+ + Lipid A Disaccharide + UDP in the cytoplasm. Lipid A disaccaride synthase (EC 2.4.1.182), encoded by lpxB [b0182].
- ATP + Lipid A Disaccharide → ADP + H+ + 2,3,2'3'-Tetrakis(beta-hydroxymyristoyl)-D-glucosaminyl-1,6-beta-D-glucosamine 1,4'-bisphosphate in the cytoplasm. Tetraacyldisaccharide 4'kinase (EC 2.7.1.130), encoded by lpxK [b0915].
- H2O + UDP-2,3-bis(3-hydroxytetradecanoyl)glucosamine → 2 H+ + 2,3-Bis(3-hydroxytetradecanoyl)-beta-D-glucosaminyl 1-phosphate + UMP in the cytoplasm. UDP-sugar hydrolase (EC 3.6.1.54), encoded by lpxH [b0524].
- (R)-3-Hydroxytetradecanoyl-[acyl-carrier protein] + UDP-N-acetyl-D-glucosamine → acyl carrier protein + UDP-3-O-(3-hydroxytetradecanoyl)-N-acetylglucosamine in the cytoplasm. UDP-N-acetylglucosamine acyltransferase (EC 2.3.1.129), encoded by acpP [b1094] and lpxA [b0181].
- H2O + UDP-3-O-(3-hydroxytetradecanoyl)-N-acetylglucosamine → Acetate + UDP-3-O-(3-hydroxytetradecanoyl)-D-glucosamine in the cytoplasm. UDP-3-O-acetylglucosamine deacetylase (EC 3.5.1.108), encoded by lpxC [b0096].
- KDO(2)-lipid IV(A) with laurate + Myristoyl-ACP (n-C14:0ACP) → acyl carrier protein + KDO(2)-lipid (A) in the cytoplasm. Endotoxin Synthesis (myristoyl transferase) (EC 2.3.1.243), encoded by lpxM [b1855].
- ADP-L-glycero-D-manno-heptose + KDO(2)-lipid (A) → ADP + H+ + heptosyl-kdo2-lipidA in the cytoplasm. heptosyltransferase I (LPS core synthesis) (EC 2.4), encoded by waaC [b3621].
- ADP-L-glycero-D-manno-heptose + heptosyl-kdo2-lipidA → ADP + H+ + heptosyl-heptosyl-kdo2-lipidA in the cytoplasm. heptosyltransferase II (LPS core synthesis) (EC 2), encoded by waaF [b3620].
- ATP + heptosyl-heptosyl-kdo2-lipidA → ADP + H+ + phospho-heptosyl-heptosyl-kdo2-lipidA in the cytoplasm. LPS heptose kinase I (LPS core synthesis), encoded by waaP [b3630].
- ADP-L-glycero-D-manno-heptose + phospho-heptosyl-heptosyl-kdo2-lipidA → ADP + H+ + heptosyl-phospho-heptosyl-heptosyl-kdo2-lipidA in the cytoplasm. heptosyltransferase III (LPS core synthesis), encoded by waaQ [b3632].
- ATP + heptosyl-phospho-heptosyl-heptosyl-kdo2-lipidA → ADP + H+ + phospho-heptosyl-phospho-heptosyl-heptosyl-kdo2-lipidA in the cytoplasm. LPS heptose kinase II (LPS core synthesis), encoded by waaY [b3625].
- CMP-3-deoxy-D-manno-octulosonate + phospho-heptosyl-phospho-heptosyl-heptosyl-kdo2-lipidA → CMP + H+ + kdo-phospho-heptosyl-phospho-heptosyl-heptosyl-kdo2-lipidA in the cytoplasm. 3-deoxy-D-manno-octulosonic acid transferase III (LPS core biosynthesis), encoded by waaZ [b3624].
- dTDP-L-rhamnose + kdo-phospho-heptosyl-phospho-heptosyl-heptosyl-kdo2-lipidA → dTDP + H+ + inner core oligosaccharide lipid A (E coli) in the cytoplasm. rhamnosyltransferase I (LPS core biosynthesis), encoded by waaS [b3629].
- inner core oligosaccharide lipid A (E coli) + UDPglucose → glucosyl-inner core oligosaccharide lipid A + H+ + UDP in the cytoplasm. glucosyltransferase I (LPS core synthesis), encoded by waaG [b3631].
- glucosyl-inner core oligosaccharide lipid A + UDPglucose → galactosyl-glucosyl-inner core oligosaccharide lipid A + H+ + UDP in the cytoplasm. galactosyltransferase I (LPS core synthesis), encoded by waaB [b3628].
- galactosyl-glucosyl-inner core oligosaccharide lipid A + UDPglucose → glucosyl-galactosyl-glucosyl-inner core oligosaccharide lipid A + H+ + UDP in the cytoplasm. glucosyltransferase II (LPS core synthesis), encoded by waaO [b3627].
- glucosyl-galactosyl-glucosyl-inner core oligosaccharide lipid A + UDPglucose → glucosyl-glucosyl-galactosyl-glucosyl-inner core oligosaccharide lipid A + H+ + UDP in the cytoplasm. glucosyltransferase III (LPS core synthesis), encoded by waaJ [b3626].
- ADP-L-glycero-D-manno-heptose + glucosyl-glucosyl-galactosyl-glucosyl-inner core oligosaccharide lipid A → ADP + core oligosaccharide lipid A + H+ in the cytoplasm. heptosyltransferase IV (LPS core synthesis) (EC 2.4.1.56), encoded by waaU [b3623].
- ATP [cytoplasm] + core oligosaccharide lipid A [cytoplasm] + H2O [cytoplasm] → ADP [cytoplasm] + H+ [cytoplasm] + Phosphate [cytoplasm] + core oligosaccharide lipid A [periplasm]. core oligosaccharide lipid A transport via ABC system (periplasm), encoded by msbA [b0914].
- ATP [cytoplasm] + H2O [cytoplasm] + core oligosaccharide lipid A [periplasm] → ADP [cytoplasm] + H+ [cytoplasm] + Phosphate [cytoplasm] + core oligosaccharide lipid A [extracellular]. core oligosaccharide lipid A transport via ABC system (periplasm to extracellular), encoded by lptA [b3200] and lptB [b3201] and lptC [b3199] and lptF [b4261] and lptG [b4262].
- ATP [cytoplasm] + H2O [cytoplasm] + KDO(2)-lipid (A) [cytoplasm] → ADP [cytoplasm] + H+ [cytoplasm] + Phosphate [cytoplasm] + KDO(2)-lipid (A) [periplasm]. lipid A transport via ABC system (periplasm), encoded by msbA [b0914].
- ATP [cytoplasm] + H2O [cytoplasm] + KDO(2)-lipid (A) [periplasm] → ADP [cytoplasm] + H+ [cytoplasm] + Phosphate [cytoplasm] + KDO(2)-lipid (A) [extracellular]. lipid A transport via ABC system (periplasm to extracellular), encoded by lptA [b3200] and lptB [b3201] and lptC [b3199] and lptF [b4261] and lptG [b4262].
- KDO(2)-lipid (A) + phosphatidylethanolamine (dihexadec-9enoyl, n-C16:1) → 1,2-Diacyl-sn-glycerol (dihexadec-9-enoyl, n-C16:1) + phosphoethanolamine KDO(2)-lipid (A) in the periplasm. phosphoethanolamine transferase (c-C16:1), encoded by eptB [b3546].
- ATP [cytoplasm] + H2O [cytoplasm] + phosphoethanolamine KDO(2)-lipid (A) [periplasm] → ADP [cytoplasm] + H+ [cytoplasm] + Phosphate [cytoplasm] + phosphoethanolamine KDO(2)-lipid (A) [extracellular]. phosphoethanolamine lipid A transport via ABC system (periplasm to extracellular), encoded by lptA [b3200] and lptB [b3201] and lptC [b3199] and lptF [b4261] and lptG [b4262].
- KDO(2)-lipid (A) + phosphatidylethanolamine (dioctadec-11-enoyl, n-C18:1) → 1,2-Diacyl-sn-glycerol (dioctadec-11-enoyl, n-C18:1) + phosphoethanolamine KDO(2)-lipid (A) in the periplasm. phosphoethanolamine transferase (c-C16:1), encoded by eptB [b3546].
- cis-hexadec-9-enoyl-[acyl-carrier protein] (n-C16:1) + KDO(2)-lipid IV(A) → acyl carrier protein + KDO(2)-lipid IV(A) with palmitoleoyl in the cytoplasm. Endotoxin Synthesis (palmitoleoyl ACP), encoded by lpxP [b2378].
- KDO(2)-lipid IV(A) with palmitoleoyl + Myristoyl-ACP (n-C14:0ACP) → acyl carrier protein + cold adapted KDO(2)-lipid (A) in the cytoplasm. Endotoxin Synthesis (myristoyl transferase), encoded by lpxM [b1855].
- ATP [cytoplasm] + H2O [cytoplasm] + cold adapted KDO(2)-lipid (A) [cytoplasm] → ADP [cytoplasm] + H+ [cytoplasm] + Phosphate [cytoplasm] + cold adapted KDO(2)-lipid (A) [periplasm]. lipid (cold) A transport via ABC system (periplasm), encoded by msbA [b0914].
- ATP [cytoplasm] + H2O [cytoplasm] + cold adapted KDO(2)-lipid (A) [periplasm] → ADP [cytoplasm] + H+ [cytoplasm] + Phosphate [cytoplasm] + cold adapted KDO(2)-lipid (A) [extracellular]. cold lipid A transport via ABC system (periplasm to extracellular), encoded by lptA [b3200] and lptB [b3201] and lptC [b3199] and lptF [b4261] and lptG [b4262].
- Sedoheptulose 7-phosphate → D-Glycero-D-manno-heptose 7-phosphate in the cytoplasm. sedoheptulose 7-phosphate isomerase (EC 5.3.1.28), encoded by gmhA [b0222].
- ATP + D-Glycero-D-manno-heptose 7-phosphate → ADP + D-Glycero-D-manno-heptose 1,7-bisphosphate + H+ in the cytoplasm. D-glycero-D-manno-heptose 7-phosphate kinase, encoded by hldE [b3052].
- D-Glycero-D-manno-heptose 1,7-bisphosphate + H2O → D-Glycero-D-manno-heptose 1-phosphate + Phosphate in the cytoplasm. D-glycero-D-manno-heptose 1,7-bisphosphate phosphatase, encoded by gmhB [b0200].
- ATP + D-Glycero-D-manno-heptose 1-phosphate + H+ → ADP-D-glycero-D-manno-heptose + Diphosphate in the cytoplasm. D-glycero-D-manno-hepose 1-phosphate adenyltransferase (EC 2.7.7.70), encoded by hldE [b3052].
- ADP-D-glycero-D-manno-heptose → ADP-L-glycero-D-manno-heptose in the cytoplasm. ADP-D-glycero-D-manno-heptose epimerase (EC 5.1.3.20), encoded by rfaD [b3619].
- Nicotinamide adenine dinucleotide + UDP-D-glucuronate → CO2 + Nicotinamide adenine dinucleotide - reduced + UDP-4-keto-pyranose in the cytoplasm. UDP-glucuronate C-4'' decarboxylase (EC 1.1.1.305), encoded by arnA [b2255].
- L-Glutamate + UDP-4-keto-pyranose → 2-Oxoglutarate + uridine 5''-diphospho-{beta}-4-deoxy-4-amino-L-arabinose in the cytoplasm. UDP-4''-ketopentose:UDP-4-amino-4-deoxy-L-arabinose aminotransferase (EC 2.6.1.87), encoded by arnB [b2253].
- 2-Oxoglutarate + uridine 5''-diphospho-{beta}-4-deoxy-4-amino-L-arabinose → L-Glutamate + UDP-4-keto-pyranose in the cytoplasm. UDP-4''-ketopentose:UDP-4-amino-4-deoxy-L-arabinose aminotransferase (EC 2.6.1.87), encoded by arnB [b2253].
- 10-Formyltetrahydrofolate + uridine 5''-diphospho-{beta}-4-deoxy-4-amino-L-arabinose → H+ + 5,6,7,8-Tetrahydrofolate + uridine 5''-diphospho-{beta}-4-deoxy-4-formamido-L-arabinose in the cytoplasm. UDP-L-Ara4N formyltransferase (EC 2.1.2.13), encoded by arnA [b2255].

Subsystem: Lipopolysaccharide Biosynthesis / Recycling